One subsystem of SRR9220644.asm1 (Gibbons-Lab/2021_microbiome_course_data), a genome-scale metabolic model of an organism or community that the file does not name: 15 reactions and 19 genes.
The model file names no subsystems; reactions are grouped by the subsystem or pathway that their identifiers have in BiGG, VMH, KEGG or MetaCyc, so a group may be only a fragment of its pathway.

reaction | equation | compartment | EC | gene rule | PMID
Aminopropanol dehydrogenase reversible | Aminoacetone + H+ + NADH ⇌ 1-Aminopropan-2-ol + NAD+ | cytosol | 1.1.1.75, 2.3.1.37 | k141_63_13 | -
Aspartate kinase | L-Aspartate + ATP ⇌ 4-Phospho-L-aspartate + ADP | cytosol | 2.7.2.4 | k141_111_30 or k141_168_5 or k141_92_76 | -
Aspartate-semialdehyde dehydrogenase | L-Aspartate 4-semialdehyde + NADP+ + Phosphate ⇌ 4-Phospho-L-aspartate + H+ + NADPH | cytosol | 1.2.1.11 | k141_92_77 | -
L-allo-threonine dehydrogenase | L-Allo-threonine + NADP+ ⇌ L-2-Amino-3-oxobutanoate + H+ + NADPH | cytosol | 1.1.1.381 | k141_131_56 or k141_170_66 | -
Homoserine dehydrogenase (NADPH) | L-Homoserine + NADP+ ⇌ L-Aspartate 4-semialdehyde + H+ + NADPH | cytosol | 1.1.1.3 | k141_111_30 or k141_92_76 | -
Dihydrodipicolinate synthase | L-Aspartate 4-semialdehyde + Pyruvate → 2,3-Dihydrodipicolinate + 2 H2O + H+ | cytosol | - | k141_92_80 | -
Dihydrodipicolinate reductase (NADPH) | 2,3-Dihydrodipicolinate + H+ + NADPH → NADP+ + 2,3,4,5-Tetrahydrodipicolinate | cytosol | 1.3.1.26 | k141_92_79 | -
Tetrahydrodipicolinate succinylase | H2O + Succinyl-CoA + 2,3,4,5-Tetrahydrodipicolinate → CoA + N-Succinyl-2-L-amino-6-oxoheptanedioate | cytosol | 2.3.1.117 | k141_92_78 | -
Succinyldiaminopimelate transaminase | 2-Oxoglutarate + N-Succinyl-LL-2,6-diaminoheptanedioate ⇌ L-Glutamate + N-Succinyl-2-L-amino-6-oxoheptanedioate | cytosol | 2.6.1.17 | k141_63_32 or k141_92_74 | -
Homoserine kinase | ATP + L-Homoserine → ADP + H+ + O-Phospho-L-homoserine | cytosol | 2.7.1.39 | k141_164_30 | -
Succinyl-diaminopimelate desuccinylase | H2O + N-Succinyl-LL-2,6-diaminoheptanedioate → LL-2,6-Diaminoheptanedioate + Succinate | cytosol | 3.5.1.18 | k141_155_84 or k141_169_27 or k141_48_41 | -
Diaminopimelate epimerase | LL-2,6-Diaminoheptanedioate ⇌ Meso-2,6-Diaminoheptanedioate | cytosol | 5.1.1.7 | k141_92_81 | -
Diaminopimelate decarboxylase | Meso-2,6-Diaminoheptanedioate + H+ → CO2 + L-Lysine | cytosol | 4.1.1.20 | k141_92_82 | -
Threonine aldolase | L-Threonine → Acetaldehyde + Glycine | cytosol | 4.1.2.48, 4.1.2.5 | k141_163_57 | -
L-allo-Threonine Aldolase | L-Allo-threonine → Acetaldehyde + Glycine | cytosol | - | k141_163_57 | -

Subsystem: Threonine and Lysine Metabolism